Pathway: Metabolic pathways - Bartonella vinsonii subsp. berkhoffii (part 1 of 4)
KEGG pathway bvn01100
Organism: Bartonella vinsonii subsp. berkhoffii (Prokaryotes > Bacteria > Alphaproteobacteria > Bartonella)
Genes are placed on KEGG's reference pathway by orthology. The organism may not use every step.
Class: Pathway map

## Fatty acid biosynthesis, elongation (module M00083, complete in this genome)
1) Acetyl-[acyl-carrier protein] + Malonyl-[acyl-carrier protein] <=> Acetoacetyl-[acp]. Acetyl-[acyl-carrier protein] + Malonyl-[acyl-carrier protein] <=> Acetoacetyl-[acp] + CO2 + Acyl-carrier protein (R04355, EC 2.3.1.179, 2.3.1.41). Catalysed by 3-oxoacyl-[acyl-carrier-protein] synthase I: fabB (BVwin_01160); 3-oxoacyl-[acyl-carrier-protein] synthase II: fabF1 (BVwin_04740), fabF2 (BVwin_08260), fabF3 (BVwin_08270).
2) Acetoacetyl-[acp] <=> (3R)-3-Hydroxybutanoyl-[acyl-carrier protein]. (3R)-3-Hydroxybutanoyl-[acyl-carrier protein] + NADP+ <=> Acetoacetyl-[acp] + NADPH + H+ (R04533, EC 1.1.1.100). Catalysed by 3-oxoacyl-[acyl-carrier protein] reductase: fabG (BVwin_04720).
3) (3R)-3-Hydroxybutanoyl-[acyl-carrier protein] <=> But-2-enoyl-[acyl-carrier protein]. (3R)-3-Hydroxybutanoyl-[acyl-carrier protein] <=> But-2-enoyl-[acyl-carrier protein] + H2O (R04428, EC 4.2.1.59). Catalysed by 3-hydroxyacyl-[acyl-carrier protein] dehydratase / trans-2-decenoyl-[acyl-carrier protein] isomerase: fabA (BVwin_01170); 3-hydroxyacyl-[acyl-carrier-protein] dehydratase: fabZ (BVwin_03820).
4) But-2-enoyl-[acyl-carrier protein] <=> Butyryl-[acp]. Butyryl-[acp] + NAD+ <=> But-2-enoyl-[acyl-carrier protein] + NADH + H+ (R04429, EC 1.3.1.9). Catalysed by enoyl-[acyl-carrier protein] reductase I: fabI1 (BVwin_01150), fabI2 (BVwin_03290). Alternatively: Butyryl-[acp] + NADP+ <=> But-2-enoyl-[acyl-carrier protein] + NADPH + H+ (R04430, EC 1.3.1.10). Catalysed by enoyl-[acyl-carrier protein] reductase I: fabI1, fabI2.
5) Butyryl-[acp] + Malonyl-[acyl-carrier protein] <=> 3-Oxohexanoyl-[acp]. Butyryl-[acp] + Malonyl-[acyl-carrier protein] <=> 3-Oxohexanoyl-[acp] + CO2 + Acyl-carrier protein (R04952, EC 2.3.1.179, 2.3.1.41). Catalysed by 3-oxoacyl-[acyl-carrier-protein] synthase I: fabB; 3-oxoacyl-[acyl-carrier-protein] synthase II: fabF1, fabF2, fabF3.
6) 3-Oxohexanoyl-[acp] <=> (3R)-3-Hydroxyhexanoyl-[acyl-carrier protein]. (3R)-3-Hydroxyhexanoyl-[acyl-carrier protein] + NADP+ <=> 3-Oxohexanoyl-[acp] + NADPH + H+ (R04953, EC 1.1.1.100). Catalysed by 3-oxoacyl-[acyl-carrier protein] reductase: fabG.
7) (3R)-3-Hydroxyhexanoyl-[acyl-carrier protein] <=> trans-Hex-2-enoyl-[acp]. (3R)-3-Hydroxyhexanoyl-[acyl-carrier protein] <=> trans-Hex-2-enoyl-[acp] + H2O (R04954, EC 4.2.1.59). Catalysed by 3-hydroxyacyl-[acyl-carrier protein] dehydratase / trans-2-decenoyl-[acyl-carrier protein] isomerase: fabA; 3-hydroxyacyl-[acyl-carrier-protein] dehydratase: fabZ.
8) trans-Hex-2-enoyl-[acp] <=> Hexanoyl-[acp]. Hexanoyl-[acp] + NAD+ <=> trans-Hex-2-enoyl-[acp] + NADH + H+ (R04955, EC 1.3.1.9). Catalysed by enoyl-[acyl-carrier protein] reductase I: fabI1, fabI2. Alternatively: Hexanoyl-[acp] + NADP+ <=> trans-Hex-2-enoyl-[acp] + NADPH + H+ (R04956, EC 1.3.1.10). Catalysed by enoyl-[acyl-carrier protein] reductase I: fabI1, fabI2.
9) Hexanoyl-[acp] + Malonyl-[acyl-carrier protein] <=> 3-Oxooctanoyl-[acp]. Hexanoyl-[acp] + Malonyl-[acyl-carrier protein] <=> 3-Oxooctanoyl-[acp] + CO2 + Acyl-carrier protein (R04957, EC 2.3.1.179, 2.3.1.41). Catalysed by 3-oxoacyl-[acyl-carrier-protein] synthase I: fabB; 3-oxoacyl-[acyl-carrier-protein] synthase II: fabF1, fabF2, fabF3.
10) 3-Oxooctanoyl-[acp] <=> (3R)-3-Hydroxyoctanoyl-[acyl-carrier protein]. (3R)-3-Hydroxyoctanoyl-[acyl-carrier protein] + NADP+ <=> 3-Oxooctanoyl-[acp] + NADPH + H+ (R04536, EC 1.1.1.100). Catalysed by 3-oxoacyl-[acyl-carrier protein] reductase: fabG.
11) (3R)-3-Hydroxyoctanoyl-[acyl-carrier protein] <=> trans-Oct-2-enoyl-[acp]. (3R)-3-Hydroxyoctanoyl-[acyl-carrier protein] <=> trans-Oct-2-enoyl-[acp] + H2O (R04537, EC 4.2.1.59). Catalysed by 3-hydroxyacyl-[acyl-carrier protein] dehydratase / trans-2-decenoyl-[acyl-carrier protein] isomerase: fabA; 3-hydroxyacyl-[acyl-carrier-protein] dehydratase: fabZ.
12) trans-Oct-2-enoyl-[acp] <=> Octanoyl-[acp]. Octanoyl-[acp] + NAD+ <=> trans-Oct-2-enoyl-[acp] + NADH + H+ (R04958, EC 1.3.1.9). Catalysed by enoyl-[acyl-carrier protein] reductase I: fabI1, fabI2. Alternatively: Octanoyl-[acp] + NADP+ <=> trans-Oct-2-enoyl-[acp] + NADPH + H+ (R04959, EC 1.3.1.10). Catalysed by enoyl-[acyl-carrier protein] reductase I: fabI1, fabI2.
13) Octanoyl-[acp] + Malonyl-[acyl-carrier protein] <=> 3-Oxodecanoyl-[acp]. Octanoyl-[acp] + Malonyl-[acyl-carrier protein] <=> 3-Oxodecanoyl-[acp] + CO2 + Acyl-carrier protein (R04960, EC 2.3.1.179, 2.3.1.41). Catalysed by 3-oxoacyl-[acyl-carrier-protein] synthase I: fabB; 3-oxoacyl-[acyl-carrier-protein] synthase II: fabF1, fabF2, fabF3.
14) 3-Oxodecanoyl-[acp] <=> (3R)-3-Hydroxydecanoyl-[acyl-carrier protein]. (3R)-3-Hydroxydecanoyl-[acyl-carrier protein] + NADP+ <=> 3-Oxodecanoyl-[acp] + NADPH (R04534, EC 1.1.1.100). Catalysed by 3-oxoacyl-[acyl-carrier protein] reductase: fabG.
15) (3R)-3-Hydroxydecanoyl-[acyl-carrier protein] <=> trans-Dec-2-enoyl-[acp]. (3R)-3-Hydroxydecanoyl-[acyl-carrier protein] <=> trans-Dec-2-enoyl-[acp] + H2O (R04535, EC 4.2.1.59). Catalysed by 3-hydroxyacyl-[acyl-carrier protein] dehydratase / trans-2-decenoyl-[acyl-carrier protein] isomerase: fabA; 3-hydroxyacyl-[acyl-carrier-protein] dehydratase: fabZ.
16) trans-Dec-2-enoyl-[acp] <=> Decanoyl-[acp]. Decanoyl-[acp] + NAD+ <=> trans-Dec-2-enoyl-[acp] + NADH + H+ (R04961, EC 1.3.1.9). Catalysed by enoyl-[acyl-carrier protein] reductase I: fabI1, fabI2. Alternatively: Decanoyl-[acp] + NADP+ <=> trans-Dec-2-enoyl-[acp] + NADPH + H+ (R04962, EC 1.3.1.10). Catalysed by enoyl-[acyl-carrier protein] reductase I: fabI1, fabI2.
17) Decanoyl-[acp] + Malonyl-[acyl-carrier protein] <=> 3-Oxododecanoyl-[acp]. Decanoyl-[acp] + Malonyl-[acyl-carrier protein] <=> 3-Oxododecanoyl-[acp] + CO2 + Acyl-carrier protein (R04963, EC 2.3.1.179, 2.3.1.41). Catalysed by 3-oxoacyl-[acyl-carrier-protein] synthase I: fabB; 3-oxoacyl-[acyl-carrier-protein] synthase II: fabF1, fabF2, fabF3.
18) 3-Oxododecanoyl-[acp] <=> (3R)-3-Hydroxydodecanoyl-[acyl-carrier protein]. (3R)-3-Hydroxydodecanoyl-[acyl-carrier protein] + NADP+ <=> 3-Oxododecanoyl-[acp] + NADPH + H+ (R04964, EC 1.1.1.100). Catalysed by 3-oxoacyl-[acyl-carrier protein] reductase: fabG.
19) (3R)-3-Hydroxydodecanoyl-[acyl-carrier protein] <=> trans-Dodec-2-enoyl-[acp]. (3R)-3-Hydroxydodecanoyl-[acyl-carrier protein] <=> trans-Dodec-2-enoyl-[acp] + H2O (R04965, EC 4.2.1.59). Catalysed by 3-hydroxyacyl-[acyl-carrier protein] dehydratase / trans-2-decenoyl-[acyl-carrier protein] isomerase: fabA; 3-hydroxyacyl-[acyl-carrier-protein] dehydratase: fabZ.
20) trans-Dodec-2-enoyl-[acp] <=> Dodecanoyl-[acyl-carrier protein]. Dodecanoyl-[acyl-carrier protein] + NAD+ <=> trans-Dodec-2-enoyl-[acp] + NADH + H+ (R04724, EC 1.3.1.9). Catalysed by enoyl-[acyl-carrier protein] reductase I: fabI1, fabI2. Alternatively: Dodecanoyl-[acyl-carrier protein] + NADP+ <=> trans-Dodec-2-enoyl-[acp] + NADPH + H+ (R04725, EC 1.3.1.10). Catalysed by enoyl-[acyl-carrier protein] reductase I: fabI1, fabI2.
21) Dodecanoyl-[acyl-carrier protein] + Malonyl-[acyl-carrier protein] <=> 3-Oxotetradecanoyl-[acp]. Dodecanoyl-[acyl-carrier protein] + Malonyl-[acyl-carrier protein] <=> 3-Oxotetradecanoyl-[acp] + CO2 + Acyl-carrier protein (R04726, EC 2.3.1.179, 2.3.1.41). Catalysed by 3-oxoacyl-[acyl-carrier-protein] synthase I: fabB; 3-oxoacyl-[acyl-carrier-protein] synthase II: fabF1, fabF2, fabF3.
22) 3-Oxotetradecanoyl-[acp] <=> (3R)-3-Hydroxytetradecanoyl-[acyl-carrier protein]. (3R)-3-Hydroxytetradecanoyl-[acyl-carrier protein] + NADP+ <=> 3-Oxotetradecanoyl-[acp] + NADPH + H+ (R04566, EC 1.1.1.100). Catalysed by 3-oxoacyl-[acyl-carrier protein] reductase: fabG.
23) (3R)-3-Hydroxytetradecanoyl-[acyl-carrier protein] <=> trans-Tetradec-2-enoyl-[acp]. (3R)-3-Hydroxytetradecanoyl-[acyl-carrier protein] <=> trans-Tetradec-2-enoyl-[acp] + H2O (R04568, EC 4.2.1.59). Catalysed by 3-hydroxyacyl-[acyl-carrier protein] dehydratase / trans-2-decenoyl-[acyl-carrier protein] isomerase: fabA; 3-hydroxyacyl-[acyl-carrier-protein] dehydratase: fabZ.
24) trans-Tetradec-2-enoyl-[acp] <=> Tetradecanoyl-[acp]. Tetradecanoyl-[acp] + NAD+ <=> trans-Tetradec-2-enoyl-[acp] + NADH + H+ (R04966, EC 1.3.1.9). Catalysed by enoyl-[acyl-carrier protein] reductase I: fabI1, fabI2. Alternatively: Tetradecanoyl-[acp] + NADP+ <=> trans-Tetradec-2-enoyl-[acp] + NADPH + H+ (R04967, EC 1.3.1.10). Catalysed by enoyl-[acyl-carrier protein] reductase I: fabI1, fabI2.
25) Tetradecanoyl-[acp] + Malonyl-[acyl-carrier protein] <=> 3-Oxohexadecanoyl-[acp]. Tetradecanoyl-[acp] + Malonyl-[acyl-carrier protein] <=> 3-Oxohexadecanoyl-[acp] + CO2 + Acyl-carrier protein (R04968, EC 2.3.1.179, 2.3.1.41). Catalysed by 3-oxoacyl-[acyl-carrier-protein] synthase I: fabB; 3-oxoacyl-[acyl-carrier-protein] synthase II: fabF1, fabF2, fabF3.
26) 3-Oxohexadecanoyl-[acp] <=> (3R)-3-Hydroxypalmitoyl-[acyl-carrier protein]. (3R)-3-Hydroxypalmitoyl-[acyl-carrier protein] + NADP+ <=> 3-Oxohexadecanoyl-[acp] + NADPH + H+ (R04543, EC 1.1.1.100). Catalysed by 3-oxoacyl-[acyl-carrier protein] reductase: fabG.
27) (3R)-3-Hydroxypalmitoyl-[acyl-carrier protein] <=> trans-Hexadec-2-enoyl-[acp]. (3R)-3-Hydroxypalmitoyl-[acyl-carrier protein] <=> trans-Hexadec-2-enoyl-[acp] + H2O (R04544, EC 4.2.1.59). Catalysed by 3-hydroxyacyl-[acyl-carrier protein] dehydratase / trans-2-decenoyl-[acyl-carrier protein] isomerase: fabA; 3-hydroxyacyl-[acyl-carrier-protein] dehydratase: fabZ.
28) trans-Hexadec-2-enoyl-[acp] <=> Hexadecanoyl-[acp]. Hexadecanoyl-[acp] + NAD+ <=> trans-Hexadec-2-enoyl-[acp] + NADH + H+ (R04969, EC 1.3.1.9). Catalysed by enoyl-[acyl-carrier protein] reductase I: fabI1, fabI2. Alternatively: Hexadecanoyl-[acp] + NADP+ <=> trans-Hexadec-2-enoyl-[acp] + NADPH + H+ (R04970, EC 1.3.1.10). Catalysed by enoyl-[acyl-carrier protein] reductase I: fabI1, fabI2.

## Citrate cycle (TCA cycle, Krebs cycle) (module M00009, complete in this genome)
1) Acetyl-CoA + Oxaloacetate <=> Citrate. Citrate + CoA <=> Acetyl-CoA + H2O + Oxaloacetate (R00351, EC 2.3.3.1). Catalysed by citrate synthase: gltA (BVwin_03910).
2) Citrate <=> Isocitrate. Citrate <=> cis-Aconitate + H2O (R01325, EC 4.2.1.3). Catalysed by aconitate hydratase A / 2-methylisocitrate dehydratase: acnA (BVwin_01040). Then: Isocitrate <=> cis-Aconitate + H2O (R01900, EC 4.2.1.3). Catalysed by aconitate hydratase A / 2-methylisocitrate dehydratase: acnA. Alternatively: Citrate <=> Isocitrate (R01324, EC 4.2.1.3). Catalysed by aconitate hydratase A / 2-methylisocitrate dehydratase: acnA.
3) Isocitrate <=> 2-Oxoglutarate. Isocitrate + NADP+ <=> Oxalosuccinate + NADPH + H+ (R01899, EC 1.1.1.42). Catalysed by isocitrate dehydrogenase: icdA (BVwin_08810). Then: Oxalosuccinate <=> 2-Oxoglutarate + CO2 (R00268, EC 1.1.1.42). Catalysed by isocitrate dehydrogenase: icdA. Alternatively: Isocitrate + NADP+ <=> 2-Oxoglutarate + CO2 + NADPH + H+ (R00267, EC 1.1.1.42). Catalysed by isocitrate dehydrogenase: icdA.
4) 2-Oxoglutarate + Enzyme N6-(lipoyl)lysine => [Dihydrolipoyllysine-residue succinyltransferase] S-succinyldihydrolipoyllysine. 2-Oxoglutarate + Thiamin diphosphate <=> 3-Carboxy-1-hydroxypropyl-ThPP + CO2 (R00621, EC 1.2.4.2). Catalysed by 2-oxoglutarate dehydrogenase E1 component: sucA (BVwin_15090). Then: 3-Carboxy-1-hydroxypropyl-ThPP + Enzyme N6-(lipoyl)lysine <=> [Dihydrolipoyllysine-residue succinyltransferase] S-succinyldihydrolipoyllysine + Thiamin diphosphate (R03316, EC 1.2.4.2). Catalysed by 2-oxoglutarate dehydrogenase E1 component: sucA. Alternatively: 2-Oxoglutarate + Enzyme N6-(lipoyl)lysine <=> [Dihydrolipoyllysine-residue succinyltransferase] S-succinyldihydrolipoyllysine + CO2 (R01700, EC 1.2.4.2). Catalysed by 2-oxoglutarate dehydrogenase E1 component: sucA.
5) [Dihydrolipoyllysine-residue succinyltransferase] S-succinyldihydrolipoyllysine => Succinyl-CoA + Enzyme N6-(dihydrolipoyl)lysine. Succinyl-CoA + Enzyme N6-(dihydrolipoyl)lysine <=> CoA + [Dihydrolipoyllysine-residue succinyltransferase] S-succinyldihydrolipoyllysine (R02570, EC 2.3.1.61). Catalysed by 2-oxoglutarate dehydrogenase E2 component (dihydrolipoamide succinyltransferase): sucB (BVwin_15080).
6) Enzyme N6-(dihydrolipoyl)lysine <=> Enzyme N6-(lipoyl)lysine. Enzyme N6-(dihydrolipoyl)lysine + NAD+ <=> Enzyme N6-(lipoyl)lysine + NADH + H+ (R07618, EC 1.8.1.4). Catalysed by dihydrolipoyl dehydrogenase: pdhD1 (BVwin_05170), pdhD2 (BVwin_15070).
7) Succinyl-CoA <=> Succinate. ATP + Succinate + CoA <=> ADP + Orthophosphate + Succinyl-CoA (R00405, EC 6.2.1.5). Catalysed by succinyl-CoA synthetase alpha subunit: sucD (BVwin_15100); succinyl-CoA synthetase beta subunit: sucC (BVwin_15110).
8) Succinate <=> Fumarate. Quinone + Succinate <=> Hydroquinone + Fumarate (R02164, EC 1.3.5.1). Catalysed by succinate dehydrogenase flavoprotein subunit: sdhA (BVwin_14300); succinate dehydrogenase iron-sulfur subunit: sdhB (BVwin_14290); succinate dehydrogenase cytochrome b subunit: sdhC (BVwin_14320); succinate dehydrogenase membrane anchor subunit: sdhD (BVwin_14310).
9) Fumarate <=> (S)-Malate. (S)-Malate <=> Fumarate + H2O (R01082, EC 4.2.1.2). Catalysed by fumarate hydratase, class II: fumC (BVwin_12440).
10) (S)-Malate <=> Oxaloacetate. (S)-Malate + NAD+ <=> Oxaloacetate + NADH + H+ (R00342, EC 1.1.1.37). Catalysed by malate dehydrogenase: mdh (BVwin_15120).

## De novo purine biosynthesis, PRPP + glutamine => IMP (module M00048, complete in this genome)
1) 5-Phospho-alpha-D-ribose 1-diphosphate + L-Glutamine <=> 5-Phosphoribosylamine. 5-Phosphoribosylamine + Diphosphate + L-Glutamate <=> L-Glutamine + 5-Phospho-alpha-D-ribose 1-diphosphate + H2O (R01072, EC 2.4.2.14). Catalysed by amidophosphoribosyltransferase: purF (BVwin_04620).
2) 5-Phosphoribosylamine <=> 5'-Phosphoribosylglycinamide. ATP + 5-Phosphoribosylamine + Glycine <=> ADP + Orthophosphate + 5'-Phosphoribosylglycinamide (R04144, EC 6.3.4.13). Catalysed by phosphoribosylamine---glycine ligase: purD (BVwin_03250).
3) 5'-Phosphoribosylglycinamide <=> 5'-Phosphoribosyl-N-formylglycinamide. 10-Formyltetrahydrofolate + 5'-Phosphoribosylglycinamide <=> Tetrahydrofolate + 5'-Phosphoribosyl-N-formylglycinamide (R04325, EC 2.1.2.2). Catalysed by phosphoribosylglycinamide formyltransferase 1: purN (BVwin_08450).
4) 5'-Phosphoribosyl-N-formylglycinamide <=> 2-(Formamido)-N1-(5'-phosphoribosyl)acetamidine. ATP + 5'-Phosphoribosyl-N-formylglycinamide + L-Glutamine + H2O <=> ADP + Orthophosphate + 2-(Formamido)-N1-(5'-phosphoribosyl)acetamidine + L-Glutamate (R04463, EC 6.3.5.3). Catalysed by phosphoribosylformylglycinamidine synthase subunit PurS: purS (BVwin_08540); phosphoribosylformylglycinamidine synthase subunit PurQ / glutaminase: purQ (BVwin_08550); phosphoribosylformylglycinamidine synthase subunit PurL: purL (BVwin_08560).
5) 2-(Formamido)-N1-(5'-phosphoribosyl)acetamidine <=> Aminoimidazole ribotide. ATP + 2-(Formamido)-N1-(5'-phosphoribosyl)acetamidine <=> ADP + Orthophosphate + Aminoimidazole ribotide (R04208, EC 6.3.3.1). Catalysed by phosphoribosylformylglycinamidine cyclo-ligase: purM (BVwin_08440).
6) Aminoimidazole ribotide <=> 5-Carboxyamino-1-(5-phospho-D-ribosyl)imidazole. ATP + Aminoimidazole ribotide + HCO3- <=> ADP + Orthophosphate + 5-Carboxyamino-1-(5-phospho-D-ribosyl)imidazole (R07404, EC 6.3.4.18). Catalysed by 5-(carboxyamino)imidazole ribonucleotide synthase: purK (BVwin_12850).
7) 5-Carboxyamino-1-(5-phospho-D-ribosyl)imidazole <=> 1-(5-Phospho-D-ribosyl)-5-amino-4-imidazolecarboxylate (R07405, EC 5.4.99.18). Catalysed by 5-(carboxyamino)imidazole ribonucleotide mutase: purE (BVwin_12830).
8) 1-(5-Phospho-D-ribosyl)-5-amino-4-imidazolecarboxylate <=> 1-(5'-Phosphoribosyl)-5-amino-4-(N-succinocarboxamide)-imidazole. ATP + 1-(5-Phospho-D-ribosyl)-5-amino-4-imidazolecarboxylate + L-Aspartate <=> ADP + Orthophosphate + 1-(5'-Phosphoribosyl)-5-amino-4-(N-succinocarboxamide)-imidazole (R04591, EC 6.3.2.6). Catalysed by phosphoribosylaminoimidazole-succinocarboxamide synthase: purC (BVwin_08530).
9) 1-(5'-Phosphoribosyl)-5-amino-4-(N-succinocarboxamide)-imidazole <=> 1-(5'-Phosphoribosyl)-5-amino-4-imidazolecarboxamide. 1-(5'-Phosphoribosyl)-5-amino-4-(N-succinocarboxamide)-imidazole <=> Fumarate + 1-(5'-Phosphoribosyl)-5-amino-4-imidazolecarboxamide (R04559, EC 4.3.2.2). Catalysed by adenylosuccinate lyase: purB (BVwin_08510).
10) 1-(5'-Phosphoribosyl)-5-amino-4-imidazolecarboxamide <=> 1-(5'-Phosphoribosyl)-5-formamido-4-imidazolecarboxamide. 10-Formyltetrahydrofolate + 1-(5'-Phosphoribosyl)-5-amino-4-imidazolecarboxamide <=> Tetrahydrofolate + 1-(5'-Phosphoribosyl)-5-formamido-4-imidazolecarboxamide (R04560, EC 2.1.2.3). Catalysed by phosphoribosylaminoimidazolecarboxamide formyltransferase / IMP cyclohydrolase: purH (BVwin_14460).
11) 1-(5'-Phosphoribosyl)-5-formamido-4-imidazolecarboxamide <=> IMP. IMP + H2O <=> 1-(5'-Phosphoribosyl)-5-formamido-4-imidazolecarboxamide (R01127, EC 3.5.4.10). Catalysed by phosphoribosylaminoimidazolecarboxamide formyltransferase / IMP cyclohydrolase: purH.

## Lysine biosynthesis, succinyl-DAP pathway, aspartate => lysine (module M00016, complete in this genome)
1) L-Aspartate <=> 4-Phospho-L-aspartate. ATP + L-Aspartate <=> ADP + 4-Phospho-L-aspartate (R00480, EC 2.7.2.4). Catalysed by aspartate kinase: lysC (BVwin_03020).
2) 4-Phospho-L-aspartate <=> L-Aspartate 4-semialdehyde. L-Aspartate 4-semialdehyde + Orthophosphate + NADP+ <=> 4-Phospho-L-aspartate + NADPH + H+ (R02291, EC 1.2.1.11). Catalysed by aspartate-semialdehyde dehydrogenase: asd (BVwin_11730).
3) L-Aspartate 4-semialdehyde <=> (2S,4S)-4-Hydroxy-2,3,4,5-tetrahydrodipicolinate. L-Aspartate 4-semialdehyde + Pyruvate <=> (2S,4S)-4-Hydroxy-2,3,4,5-tetrahydrodipicolinate + H2O (R10147, EC 4.3.3.7). Catalysed by 4-hydroxy-tetrahydrodipicolinate synthase: dapA (BVwin_04380).
4) (2S,4S)-4-Hydroxy-2,3,4,5-tetrahydrodipicolinate <=> 2,3,4,5-Tetrahydrodipicolinate. 2,3,4,5-Tetrahydrodipicolinate + NAD+ + H2O <=> (2S,4S)-4-Hydroxy-2,3,4,5-tetrahydrodipicolinate + NADH + H+ (R04198, EC 1.17.1.8). Catalysed by 4-hydroxy-tetrahydrodipicolinate reductase: dapB (BVwin_10690). Alternatively: 2,3,4,5-Tetrahydrodipicolinate + NADP+ + H2O <=> (2S,4S)-4-Hydroxy-2,3,4,5-tetrahydrodipicolinate + NADPH + H+ (R04199, EC 1.17.1.8). Catalysed by 4-hydroxy-tetrahydrodipicolinate reductase: dapB.
5) 2,3,4,5-Tetrahydrodipicolinate <=> N-Succinyl-2-L-amino-6-oxoheptanedioate. Succinyl-CoA + 2,3,4,5-Tetrahydrodipicolinate + H2O <=> CoA + N-Succinyl-2-L-amino-6-oxoheptanedioate (R04365, EC 2.3.1.117). Catalysed by 2,3,4,5-tetrahydropyridine-2,6-dicarboxylate N-succinyltransferase: dapD (BVwin_00640).
6) N-Succinyl-2-L-amino-6-oxoheptanedioate <=> N-Succinyl-LL-2,6-diaminoheptanedioate. N-Succinyl-LL-2,6-diaminoheptanedioate + 2-Oxoglutarate <=> N-Succinyl-2-L-amino-6-oxoheptanedioate + L-Glutamate (R04475, EC 2.6.1.17). Catalysed by acetylornithine/N-succinyldiaminopimelate aminotransferase: argD (BVwin_00970).
7) N-Succinyl-LL-2,6-diaminoheptanedioate <=> LL-2,6-Diaminoheptanedioate. N-Succinyl-LL-2,6-diaminoheptanedioate + H2O <=> Succinate + LL-2,6-Diaminoheptanedioate (R02734, EC 3.5.1.18). Catalysed by succinyl-diaminopimelate desuccinylase: dapE (BVwin_00460).
8) LL-2,6-Diaminoheptanedioate <=> meso-2,6-Diaminoheptanedioate (R02735, EC 5.1.1.7). Catalysed by diaminopimelate epimerase: dapF (BVwin_15150).
9) meso-2,6-Diaminoheptanedioate <=> L-Lysine. meso-2,6-Diaminoheptanedioate <=> L-Lysine + CO2 (R00451, EC 4.1.1.20). Catalysed by diaminopimelate decarboxylase: lysA (BVwin_14650).

## Deoxyribonucleotide biosynthesis, ADP/GDP/CDP/UDP => dATP/dGTP/dCTP/dUTP (module M00053, complete in this genome)
1) ADP <=> dADP. dADP + Thioredoxin disulfide + H2O <=> Thioredoxin + ADP (R02017, EC 1.17.4.1). Catalysed by ribonucleoside-diphosphate reductase alpha chain: nrdE (BVwin_01740); ribonucleoside-diphosphate reductase beta chain: nrdF (BVwin_01750).
2) dADP <=> dATP. ATP + dADP <=> ADP + dATP (R01137, EC 2.7.4.6). Catalysed by nucleoside-diphosphate kinase: ndk (BVwin_04920).
3) New starting compound: GDP <=> dGDP. dGDP + Thioredoxin disulfide + H2O <=> GDP + Thioredoxin (R02019, EC 1.17.4.1). Catalysed by ribonucleoside-diphosphate reductase alpha chain: nrdE; ribonucleoside-diphosphate reductase beta chain: nrdF.
4) dGDP <=> dGTP. ATP + dGDP <=> ADP + dGTP (R01857, EC 2.7.4.6). Catalysed by nucleoside-diphosphate kinase: ndk.
5) New starting compound: CDP <=> dCDP. dCDP + Thioredoxin disulfide + H2O <=> Thioredoxin + CDP (R02024, EC 1.17.4.1). Catalysed by ribonucleoside-diphosphate reductase alpha chain: nrdE; ribonucleoside-diphosphate reductase beta chain: nrdF.
6) dCDP <=> dCTP. ATP + dCDP <=> ADP + dCTP (R02326, EC 2.7.4.6). Catalysed by nucleoside-diphosphate kinase: ndk.
7) New starting compound: UDP <=> dUDP. dUDP + Thioredoxin disulfide + H2O <=> Thioredoxin + UDP (R02018, EC 1.17.4.1). Catalysed by ribonucleoside-diphosphate reductase alpha chain: nrdE; ribonucleoside-diphosphate reductase beta chain: nrdF.
8) dUDP <=> dUTP. ATP + dUDP <=> ADP + dUTP (R02331, EC 2.7.4.6). Catalysed by nucleoside-diphosphate kinase: ndk.

## Shikimate pathway, phosphoenolpyruvate + erythrose-4P => chorismate (module M00022, complete in this genome)
1) Phosphoenolpyruvate + D-Erythrose 4-phosphate <=> 2-Dehydro-3-deoxy-D-arabino-heptonate 7-phosphate. Phosphoenolpyruvate + D-Erythrose 4-phosphate + H2O <=> 2-Dehydro-3-deoxy-D-arabino-heptonate 7-phosphate + Orthophosphate (R01826, EC 2.5.1.54). Catalysed by 3-deoxy-7-phosphoheptulonate synthase: BVwin_03970.
2) 2-Dehydro-3-deoxy-D-arabino-heptonate 7-phosphate <=> 3-Dehydroquinate. 2-Dehydro-3-deoxy-D-arabino-heptonate 7-phosphate <=> 3-Dehydroquinate + Orthophosphate (R03083, EC 4.2.3.4). Catalysed by 3-dehydroquinate synthase: aroB (BVwin_14950).
3) 3-Dehydroquinate <=> 3-Dehydroshikimate. 3-Dehydroquinate <=> 3-Dehydroshikimate + H2O (R03084, EC 4.2.1.10). Catalysed by 3-dehydroquinate dehydratase II: aroQ (BVwin_01090).
4) 3-Dehydroshikimate <=> Shikimate. Shikimate + NADP+ <=> 3-Dehydroshikimate + NADPH + H+ (R02413, EC 1.1.1.25). Catalysed by shikimate dehydrogenase: aroE (BVwin_00030).
5) Shikimate <=> Shikimate 3-phosphate. ATP + Shikimate <=> ADP + Shikimate 3-phosphate (R02412, EC 2.7.1.71). Catalysed by shikimate kinase: aroK (BVwin_14940).
6) Shikimate 3-phosphate <=> 5-O-(1-Carboxyvinyl)-3-phosphoshikimate. Phosphoenolpyruvate + Shikimate 3-phosphate <=> Orthophosphate + 5-O-(1-Carboxyvinyl)-3-phosphoshikimate (R03460, EC 2.5.1.19). Catalysed by 3-phosphoshikimate 1-carboxyvinyltransferase: aroA (BVwin_00870).
7) 5-O-(1-Carboxyvinyl)-3-phosphoshikimate <=> Chorismate. 5-O-(1-Carboxyvinyl)-3-phosphoshikimate <=> Chorismate + Orthophosphate (R01714, EC 4.2.3.5). Catalysed by chorismate synthase: aroC (BVwin_03300).

## UDP-MurNAc biosynthesis, Fru-6P => UDP-MurNAc (module M00995, complete in this genome)
1) D-Fructose 6-phosphate <=> D-Glucosamine 6-phosphate. L-Glutamine + D-Fructose 6-phosphate <=> L-Glutamate + D-Glucosamine 6-phosphate (R00768, EC 2.6.1.16). Catalysed by glutamine---fructose-6-phosphate transaminase (isomerizing): glmS (BVwin_08690).
2) D-Glucosamine 6-phosphate <=> alpha-D-Glucosamine 1-phosphate. alpha-D-Glucosamine 1-phosphate <=> D-Glucosamine 6-phosphate (R02060, EC 5.4.2.10). Catalysed by phosphoglucosamine mutase: glmM (BVwin_13280).
3) alpha-D-Glucosamine 1-phosphate <=> N-Acetyl-alpha-D-glucosamine 1-phosphate. Acetyl-CoA + alpha-D-Glucosamine 1-phosphate <=> CoA + N-Acetyl-alpha-D-glucosamine 1-phosphate (R05332, EC 2.3.1.157). Catalysed by bifunctional UDP-N-acetylglucosamine pyrophosphorylase / glucosamine-1-phosphate N-acetyltransferase: glmU (BVwin_08700).
4) N-Acetyl-alpha-D-glucosamine 1-phosphate <=> UDP-N-acetyl-alpha-D-glucosamine. UTP + N-Acetyl-alpha-D-glucosamine 1-phosphate <=> Diphosphate + UDP-N-acetyl-alpha-D-glucosamine (R00416, EC 2.7.7.23). Catalysed by bifunctional UDP-N-acetylglucosamine pyrophosphorylase / glucosamine-1-phosphate N-acetyltransferase: glmU.
5) UDP-N-acetyl-alpha-D-glucosamine <=> UDP-N-acetyl-3-(1-carboxyvinyl)-D-glucosamine. Phosphoenolpyruvate + UDP-N-acetyl-alpha-D-glucosamine <=> UDP-N-acetyl-3-(1-carboxyvinyl)-D-glucosamine + Orthophosphate (R00660, EC 2.5.1.7). Catalysed by UDP-N-acetylglucosamine 1-carboxyvinyltransferase: murA (BVwin_12910).
6) UDP-N-acetyl-3-(1-carboxyvinyl)-D-glucosamine <=> UDP-N-acetylmuramate. UDP-N-acetylmuramate + NAD+ <=> UDP-N-acetyl-3-(1-carboxyvinyl)-D-glucosamine + NADH + H+ (R03191, EC 1.3.1.98). Catalysed by UDP-N-acetylmuramate dehydrogenase: murB (BVwin_09600). Alternatively: UDP-N-acetylmuramate + NADP+ <=> UDP-N-acetyl-3-(1-carboxyvinyl)-D-glucosamine + NADPH + H+ (R03192, EC 1.3.1.98). Catalysed by UDP-N-acetylmuramate dehydrogenase: murB.

## Glycolysis, core module involving three-carbon compounds (module M00002, complete in this genome)
1) Glycerone phosphate <=> D-Glyceraldehyde 3-phosphate. D-Glyceraldehyde 3-phosphate <=> Glycerone phosphate (R01015, EC 5.3.1.1). Catalysed by triosephosphate isomerase (TIM): tpiA (BVwin_05060).
2) D-Glyceraldehyde 3-phosphate <=> 3-Phospho-D-glyceroyl phosphate. D-Glyceraldehyde 3-phosphate + Orthophosphate + NAD+ <=> 3-Phospho-D-glyceroyl phosphate + NADH + H+ (R01061, EC 1.2.1.12). Catalysed by glyceraldehyde 3-phosphate dehydrogenase (phosphorylating): gapA (BVwin_13620).
3) 3-Phospho-D-glyceroyl phosphate <=> 3-Phospho-D-glycerate. ATP + 3-Phospho-D-glycerate <=> ADP + 3-Phospho-D-glyceroyl phosphate (R01512, EC 2.7.2.3). Catalysed by phosphoglycerate kinase: pgk (BVwin_13610).
4) 3-Phospho-D-glycerate <=> 2-Phospho-D-glycerate. 2-Phospho-D-glycerate <=> 3-Phospho-D-glycerate (R01518, EC 5.4.2.11). Catalysed by 2,3-bisphosphoglycerate-dependent phosphoglycerate mutase: gpmA (BVwin_10700).
5) 2-Phospho-D-glycerate <=> Phosphoenolpyruvate. 2-Phospho-D-glycerate <=> Phosphoenolpyruvate + H2O (R00658, EC 4.2.1.11). Catalysed by enolase 1/2/3: eno (BVwin_05100).
6) Phosphoenolpyruvate <=> Pyruvate. ATP + Pyruvate <=> ADP + Phosphoenolpyruvate (R00200, EC 2.7.1.40). Catalysed by pyruvate kinase: pyk (BVwin_13680).

## Threonine biosynthesis, aspartate => homoserine => threonine (module M00018, complete in this genome)
1) L-Aspartate <=> 4-Phospho-L-aspartate. Reaction R00480 (lysC), as in step 1 of module M00016.
2) 4-Phospho-L-aspartate <=> L-Aspartate 4-semialdehyde. Reaction R02291 (asd), as in step 2 of module M00016.
3) L-Aspartate 4-semialdehyde <=> L-Homoserine. L-Homoserine + NAD+ <=> L-Aspartate 4-semialdehyde + NADH + H+ (R01773, EC 1.1.1.3). Catalysed by homoserine dehydrogenase: hom (BVwin_08800). Alternatively: L-Homoserine + NADP+ <=> L-Aspartate 4-semialdehyde + NADPH + H+ (R01775, EC 1.1.1.3). Catalysed by homoserine dehydrogenase: hom.
4) L-Homoserine <=> O-Phospho-L-homoserine. ATP + L-Homoserine <=> ADP + O-Phospho-L-homoserine (R01771, EC 2.7.1.39). Catalysed by homoserine kinase type II: thrB (BVwin_03400).
5) O-Phospho-L-homoserine <=> L-Threonine. O-Phospho-L-homoserine + H2O <=> L-Threonine + Orthophosphate (R01466, EC 4.2.3.1). Catalysed by threonine synthase: thrC (BVwin_03460).

## Pyrimidine deoxyribonucleotide biosynthesis, UDP => dTTP (module M00938, complete in this genome)
1) UDP <=> dUDP. Reaction R02018 (nrdE, nrdF), as in step 7 of module M00053.
2) dUDP <=> dUTP. Reaction R02331 (ndk), as in step 8 of module M00053.
3) dUTP <=> dUMP. dUTP + H2O <=> dUMP + Diphosphate (R02100, EC 3.6.1.23). Catalysed by dUTP diphosphatase: dut (BVwin_13230).
4) dUMP <=> dTMP. dUMP + 5,10-Methylenetetrahydrofolate <=> Dihydrofolate + dTMP (R02101, EC 2.1.1.45). Catalysed by thymidylate synthase: thyA (BVwin_06210).
5) dTMP <=> dTDP. ATP + dTMP <=> ADP + dTDP (R02094, EC 2.7.4.9). Catalysed by dTMP kinase: tmk (BVwin_07530).
6) dTDP <=> dTTP. ATP + dTDP <=> ADP + dTTP (R02093, EC 2.7.4.6). Catalysed by nucleoside-diphosphate kinase: ndk.

## Ornithine biosynthesis, glutamate => ornithine (module M00028, complete in this genome)
1) L-Glutamate <=> N-Acetyl-L-glutamate. Acetyl-CoA + L-Glutamate <=> CoA + N-Acetyl-L-glutamate (R00259, EC 2.3.1.1). Catalysed by glutamate N-acetyltransferase / amino-acid N-acetyltransferase: argJ (BVwin_01810).
2) N-Acetyl-L-glutamate <=> N-Acetyl-L-glutamate 5-phosphate. ATP + N-Acetyl-L-glutamate <=> ADP + N-Acetyl-L-glutamate 5-phosphate (R02649, EC 2.7.2.8). Catalysed by acetylglutamate kinase: argB (BVwin_00610).
3) N-Acetyl-L-glutamate 5-phosphate <=> N-Acetyl-L-glutamate 5-semialdehyde. N-Acetyl-L-glutamate 5-semialdehyde + Orthophosphate + NADP+ <=> N-Acetyl-L-glutamate 5-phosphate + NADPH + H+ (R03443, EC 1.2.1.38). Catalysed by N-acetyl-gamma-glutamyl-phosphate reductase: argC (BVwin_08180).
4) N-Acetyl-L-glutamate 5-semialdehyde <=> N-Acetylornithine. N-Acetylornithine + 2-Oxoglutarate <=> N-Acetyl-L-glutamate 5-semialdehyde + L-Glutamate (R02283, EC 2.6.1.11). Catalysed by acetylornithine/N-succinyldiaminopimelate aminotransferase: argD.
5) N-Acetylornithine <=> L-Ornithine. N-Acetylornithine + L-Glutamate <=> L-Ornithine + N-Acetyl-L-glutamate (R02282, EC 2.3.1.35). Catalysed by glutamate N-acetyltransferase / amino-acid N-acetyltransferase: argJ.

## Guanine ribonucleotide biosynthesis, IMP => GDP,GTP (module M00050, complete in this genome)
1) IMP <=> Xanthosine 5'-phosphate. IMP + NAD+ + H2O <=> Xanthosine 5'-phosphate + NADH + H+ (R01130, EC 1.1.1.205). Catalysed by IMP dehydrogenase: guaB (BVwin_01600).
2) Xanthosine 5'-phosphate <=> GMP. ATP + Xanthosine 5'-phosphate + Ammonia <=> AMP + Diphosphate + GMP (R01230, EC 6.3.5.2). Catalysed by GMP synthase (glutamine-hydrolysing): guaA (BVwin_01620), guA (BVwin_14570). Alternatively: ATP + Xanthosine 5'-phosphate + L-Glutamine + H2O <=> AMP + Diphosphate + GMP + L-Glutamate (R01231, EC 6.3.5.2). Catalysed by GMP synthase (glutamine-hydrolysing): guaA, guA.
